One subsystem of Path2Models BMID000000140959, a genome-scale metabolic model of Francisella philomiragia subsp. philomiragia (strain ATCC 25017): 11 reactions and 12 genes.
The model assigns no subsystems; reactions are grouped by the KEGG pathway of their KEGG reaction, so a group may be only a fragment of its pathway. Arrows are two-way because the pipeline did not curate directions.

1. isocitrate hydro-lyase (cis-aconitate-forming), EC 4.2.1.3
   H2O + cis-aconitate(3-) ⇌ isocitrate(3-)  (intracellular)
   Genes: Fphi_0995

2. citrate hydro-lyase (cis-aconitate-forming), EC 4.2.1.3, 4.2.1.4
   H2O + cis-aconitate(3-) ⇌ citrate  (intracellular)
   Genes: Fphi_0995

3. acetyl-CoA:oxaloacetate C-acetyltransferase (thioester-hydrolysing), EC 2.3.3.1, 2.3.3.3, 4.1.3.7
   H2O + acetyl-CoA(4-) + oxaloacetate ⇌ H(+) + CoA + citrate  (intracellular)
   Genes: Fphi_0968

4. L-Glutamate:ammonia ligase (ADP-forming), EC 6.3.1.2
   H(+) + L-glutamine zwitterion + ADP + phosphate ⇌ NH4(+) + ATP + L-glutamate  (intracellular)
   Genes: Fphi_0652 or Fphi_0653

5. glycine synthase, EC 1.4.4.2, 1.8.1.4, 2.1.2.10
   glycine + (6S)-5,6,7,8-tetrahydrofolate + NAD(+) ⇌ NADH(2-) + CO(2) + NH4(+) + (6R)-5,10-methylenetetrahydrofolate  (intracellular)
   Genes: Fphi_0113 or Fphi_0339 or Fphi_0340

6. 5,10-Methylenetetrahydrofolate:glycine hydroxymethyltransferase, EC 2.1.2.1
   (6R)-5,10-methylenetetrahydrofolate + H2O + glycine ⇌ L-serine + (6S)-5,6,7,8-tetrahydrofolate  (intracellular)
   Genes: Fphi_1424 or Fphi_0340

7. L-Serine:glyoxylate aminotransferase, EC 2.6.1.45
   L-serine + glyoxylate ⇌ glycine + 3-hydroxypyruvate  (intracellular)
   Genes: Fphi_1424

8. 10-Formyltetrahydrofolate amidohydrolase, EC 3.5.1.10
   H2O + 10-formyltetrahydrofolate(2-) ⇌ H(+) + formate + (6S)-5,6,7,8-tetrahydrofolate  (intracellular)
   Genes: Fphi_0213

9. (S)-malate:NAD+ oxidoreductase, EC 1.1.1.299, 1.1.1.37, 1.1.1.38
   H(+) + NADH(2-) + oxaloacetate ⇌ NAD(+) + (S)-malate  (intracellular)
   Genes: Fphi_1620

10. 2-Phosphoglycolate phosphohydrolase, EC 3.1.3.18
   H2O + 2-phosphonatoglycolate(3-) ⇌ glycolate + phosphate  (intracellular)
   Genes: Fphi_0258

11. hydrogen-peroxide:hydrogen-peroxide oxidoreductase, EC 1.11.1.21, 1.11.1.6
   2 H2O + dioxygen ⇌ 2 hydrogen peroxide  (intracellular)
   Genes: Fphi_1643

Subsystem: Glyoxylate and dicarboxylate metabolism